adlupulone and adhumulone biosynthesis in an organism or community that the file does not name
Subsystem of filtered-Reactions.tbl (DriesClose/Validation-PaRMMoSaHN), a genome-scale metabolic model of an organism or community that the file does not name. It holds 3 reactions.

1. Acetate:CoA ligase (AMP-forming) (rxn00175_c0), EC 6.2.1.1
   ATP + CoA + Acetate => PPi + H+ + AMP + Acetyl-CoA  (cytosol)

2. ATP:acetate adenylyltransferase (rxn00226_c0), EC 6.2.1.1
   ATP + Acetate => PPi + Acetyl adenylate  (cytosol)

3. acetyl adenylate:CoA acetyltransferase (rxn00176_c0), EC 6.2.1.1
   CoA + Acetyl adenylate => H+ + AMP + Acetyl-CoA  (cytosol)